Phenylalanine metabolism in Staphylothermus marinus (strain ATCC 43588 / DSM 3639 / F1)
Subsystem of Path2Models BMID000000141849, a genome-scale metabolic model of Staphylothermus marinus (strain ATCC 43588 / DSM 3639 / F1). It holds 6 reactions and 6 genes.
The model assigns no subsystems; reactions are grouped by the KEGG pathway of their KEGG reaction, so a group may be only a fragment of its pathway. Arrows are two-way because the pipeline did not curate directions.

reaction | equation | compartment | EC | gene rule | PMID
L-Phenylalanine:2-oxoglutarate aminotransferase | 2-oxoglutarate + L-phenylalanine <-> keto-phenylpyruvate + L-glutamate | intracellular | 2.6.1.1, 2.6.1.24, 2.6.1.42, 2.6.1.5, 2.6.1.57, 2.6.1.58, 2.6.1.60, 2.6.1.7, 2.6.1.9 | SMAR_RS01385 or MetaCyc_GHK2_276_MONOMER or MetaCyc_GHK2_100_MONOMER | -
L-phenylalanine:NAD+ oxidoreductase (deaminating) | H2O + NAD(+) + L-phenylalanine <-> H(+) + NADH(2-) + NH4(+) + keto-phenylpyruvate | intracellular | 1.4.1.20, 1.4.1.9 | SMAR_RS01385 | -
Phenylethylalcohol:NAD+ oxidoreductase | H(+) + NADH(2-) + phenylacetaldehyde <-> 2-phenylethanol + NAD(+) | intracellular | 1.1.1.1, 1.1.1.90 | MetaCyc_GHK2_710_MONOMER or MetaCyc_GHK2_1106_MONOMER | -
L-Phenylalanine:oxygen oxidoreductase (deaminating) | H2O + dioxygen + L-phenylalanine <-> NH4(+) + keto-phenylpyruvate + hydrogen peroxide | intracellular | 1.4.3.2 | SMAR_RS01385 | -
L-phenylalanine:pyruvate aminotransferase | pyruvate + L-phenylalanine <-> keto-phenylpyruvate + L-alanine zwitterion | intracellular | 2.6.1.58 | SMAR_RS01385 | -
Succinyl-CoA:acetyl-CoA C-acyltransferase | CoA + 3-oxoadipyl-CoA(5-) <-> acetyl-CoA(4-) + succinyl-CoA(5-) | intracellular | 2.3.1.-, 2.3.1.16, 2.3.1.174 | SMAR_RS07405 | -